blankName (saracardoso/Metabolic_Models): Ascorbate and aldarate metabolism
Organism: Homo sapiens
11 reactions and 8 genes.

reaction | equation | compartment | EC | gene rule | PMID
MAR06393 | hydroxide + monodehydroascorbate → dehydroascorbic acid + H2O | cytosol | - | - | 11160563
MAR06394 | ascorbate + lipoic acid ⇌ dehydroascorbic acid + dihydrolipoate | cytosol | 1.8.5.- | - | 11160563
MAR06396 | dehydroascorbic acid + H+ + NADPH → ascorbate + NADP+ | cytosol | - | GLRX2 or GLRX | -
MAR08619 | ascorbate + 2 H+ + 2 O2- → dehydroascorbic acid + 2 H2O2 | cytosol | - | - | - Closed in the default model.
MAR08620 | dehydroascorbic acid + 2 GSH → ascorbate + GSSG | cytosol | - | - | - Closed in the default model.
MAR08621 | dehydroascorbic acid + H2O → 2,3-diketo-L-gulonate | cytosol | - | - | - Closed in the default model.
MAR08624 | 2,3-diketo-L-gulonate + H2O2 → 2 H+ + oxalate + threonate | cytosol | - | - | - Closed in the default model.
MAR08345 | D-glucurono-6,3-lactone + H2O → glucuronate + H+ | endoplasmic reticulum | - | - | - Closed in the default model.
MAR08346 | H2O + L-gulono-1,4-lactone → H+ + L-gulonate | endoplasmic reticulum | - | RGN | - Closed in the default model.
MAR08348 | D-glucurono-6,3-lactone + H+ + NADPH → L-gulono-1,4-lactone + NADP+ | cytosol | - | - | - Closed in the default model.
MAR08349 | D-glucurono-6,3-lactone + 2 H2O + NAD+ → D-glucarate + 3 H+ + NADH | cytosol | 1.2.1.3 | ALDH3A2 or ALDH2 or ALDH1B1 or ALDH9A1 or ALDH7A1 | - Closed in the default model.

Genes: GLRX2, GLRX, RGN, ALDH3A2, ALDH2, ALDH1B1, ALDH9A1, ALDH7A1